EMBL GEMs Clostridium botulinum A str Hall: Folate Metabolism
Organism: Clostridium botulinum A str Hall
10 reactions and 12 genes.
The model file names no subsystems; reactions are grouped by the subsystem or pathway that their identifiers have in BiGG, VMH, KEGG or MetaCyc, so a group may be only a fragment of its pathway.

- ATP + Formate + 5,6,7,8-Tetrahydrofolate -> 10-Formyltetrahydrofolate + ADP + Phosphate in the cytosol. Formate-tetrahydrofolate ligase (EC 6.3.4.3), encoded by YP_001389246.1.
- H2O + 5,10-Methenyltetrahydrofolate <-> 10-Formyltetrahydrofolate + H+ in the cytosol. Methenyltetrahydrofolate cyclohydrolase (EC 3.5.4.9), encoded by YP_001387081.1 or YP_001387082.1 or YP_001389246.1.
- Glycolaldehyde + H2O + Nicotinamide adenine dinucleotide -> Glycolate + 2 H+ + Nicotinamide adenine dinucleotide - reduced in the cytosol. Glycolaldehyde dehydrogenase (EC 1.2.1.21), encoded by YP_001387018.1.
- Glycine + Nicotinamide adenine dinucleotide + 5,6,7,8-Tetrahydrofolate -> CO2 + 5,10-Methylenetetrahydrofolate + Nicotinamide adenine dinucleotide - reduced + Ammonium in the cytosol. Glycine Cleavage System (EC 2.1.2.10), encoded by YP_001386629.1 and YP_001386630.1 and YP_001386631.1 and YP_001386632.1 and YP_001387517.1.
- 5,10-Methylenetetrahydrofolate + Nicotinamide adenine dinucleotide phosphate <-> 5,10-Methenyltetrahydrofolate + Nicotinamide adenine dinucleotide phosphate - reduced in the cytosol. Methylenetetrahydrofolate dehydrogenase (NADP) (EC 1.5.1.5), encoded by YP_001387082.1.
- 2 H+ + 5,10-Methylenetetrahydrofolate + Nicotinamide adenine dinucleotide - reduced -> 5-Methyltetrahydrofolate + Nicotinamide adenine dinucleotide in the cytosol. 5,10-methylenetetrahydrofolate reductase (NADH) (EC 1.5.1.20), encoded by YP_001387506.1.
- H+ + 5,10-Methylenetetrahydrofolate + Nicotinamide adenine dinucleotide - reduced -> 5-Methyltetrahydrofolate + Nicotinamide adenine dinucleotide in the cytosol. 5,10-methylenetetrahydrofolate reductase (NADH) (EC 1.5.1.20), encoded by YP_001387506.1.
- 2 H+ + 5,10-Methylenetetrahydrofolate + Nicotinamide adenine dinucleotide phosphate - reduced -> 5-Methyltetrahydrofolate + Nicotinamide adenine dinucleotide phosphate in the cytosol. 5 10 methylenetetrahydrofolatereductase  NADPH (EC 1.5.1.20), encoded by YP_001387506.1.
- ATP + 2 Amino 4 hydroxy 6 hydroxymethyl 7 8 dihydropteridine -> AMP + H+ + 2 Amino 4 hydroxy 6 hydroxymethyl 7 8 dihydropteridine diphosphate in the cytosol. 2-amino-4-hydroxy-6-hydroxymethyldihydropteridine diphosphokinase, encoded by YP_001386757.1.
- 4-Aminobenzoate + 2 Amino 4 hydroxy 6 hydroxymethyl 7 8 dihydropteridine diphosphate -> Dihydropteroate + Diphosphate in the cytosol. Dihydropteroate synthase (EC 2.5.1.15), encoded by YP_001386755.1.

Genes: YP_001386755.1, YP_001389246.1, YP_001387018.1, YP_001386629.1, YP_001386630.1, YP_001386631.1, YP_001386632.1, YP_001387517.1, YP_001386757.1, YP_001387081.1, YP_001387082.1, YP_001387506.1